One subsystem of P3_C4 (Mvgnu/glyclact), a genome-scale metabolic model of an organism or community that the file does not name: 4 reactions and 4 genes.
The model file names no subsystems; reactions are grouped by the subsystem or pathway that their identifiers have in BiGG, VMH, KEGG or MetaCyc, so a group may be only a fragment of its pathway.

- Glycine + H+ + Succinyl-CoA ⇌ 5-Amino-4-oxopentanoate + CO2 + Coenzyme A in the cytosol. ALAS, no gene assigned.
- Choline + Nicotinamide adenine dinucleotide phosphate → Betaine aldehyde + H+ + Nicotinamide adenine dinucleotide phosphate - reduced in the cytosol. CHOLD3, encoded by ACBEEBDG_02146.
- Glycine + H+ + Lipoylprotein S2X → S Aminomethyldihydrolipoylprotein CH6NS2X + CO2 in the cytosol. Glycine-cleavage complex (EC 1.4.4.2), encoded by ACBEEBDG_01407 or (ACBEEBDG_01407 and ACBEEBDG_01409).
- L-Serine ⇌ D-Serine in the cytosol. Serine racemase (EC 5.1.1.10, 5.1.1.18), encoded by ACBEEBDG_06607.

Genes: ACBEEBDG_02146, ACBEEBDG_01407, ACBEEBDG_01409, ACBEEBDG_06607

Subsystem: Glycine, serine and threonine metabolism